One subsystem of Path2Models BMID000000141724, a genome-scale metabolic model of Methylomonas methanica (strain MC09): 8 reactions and 10 genes.
The model assigns no subsystems; reactions are grouped by the KEGG pathway of their KEGG reaction, so a group may be only a fragment of its pathway. Arrows are two-way because the pipeline did not curate directions.

- H2O + (2E)-Octadecenoyl-[acp] <-> 3-Hydroxyoctadecanoyl-[acp] in the intracellular. R07764 (EC 4.2.1.134), encoded by Metme_2640. KEGG R07764.
- H(+) + 3-Oxostearoyl-[acp] + NADPH <-> 3-Hydroxyoctadecanoyl-[acp] + NADP(+) in the intracellular. R07763 (EC 1.1.1.100), encoded by Metme_1089 or Metme_4177. KEGG R07763.
- H(+) + 3-oxooctadecanoyl-CoA(4-) + NADPH <-> 3-hydroxyoctadecanoyl-CoA(4-) + NADP(+) in the intracellular. R07759 (EC 1.1.1.-, 1.1.1.211, 1.1.1.330), encoded by Metme_1089 or Metme_4177. KEGG R07759.
- CO(2) + 3-Oxostearoyl-[acp] + holo-[acyl-carrier protein] <-> carboxyacetyl-[acyl-carrier protein] + palmitoyl-[acyl-carrier protein] in the intracellular. R07762 (EC 2.3.1.179, 2.3.1.199, 2.3.1.41), encoded by Metme_3490 or Metme_4178 or Metme_0336 or Metme_2450 or Metme_4175. KEGG R07762.
- H2O + stearoyl-CoA(4-) <-> H(+) + CoA + stearate in the intracellular. Stearoyl-CoA hydrolase (EC 3.1.2.2, 3.1.2.20), encoded by Metme_0988. KEGG R08174.
- H2O + palmitoyl-CoA <-> H(+) + palmitate + CoA in the intracellular. Palmitoyl-CoA hydrolase (EC 3.1.2.2, 3.1.2.22), encoded by Metme_0988. KEGG R01274.
- 2 H(+) + 2 ferrocytochrome b5 + stearoyl-CoA(4-) + dioxygen <-> 2 ferricytochrome b5 + 2 H2O + oleoyl-CoA(4-) in the intracellular. steroyl-CoA,hydrogen-donor:oxygen oxidoreductase (EC 1.14.19.1), encoded by MetaCyc_GH4A_3728_MONOMER. KEGG R02222.
- H2O + oleoyl-CoA(4-) <-> H(+) + CoA + oleate in the intracellular. Oleoyl-CoA hydrolase (EC 3.1.2.-, 3.1.2.2, 3.1.2.20), encoded by Metme_0988. KEGG R08176.

Subsystem: Biosynthesis of unsaturated fatty acids